bin35.mdl (vicru93/Community-scale-metabolic-modelling-in-AD): Glycerolipid metabolism
Organism: an organism or community that the file does not name
3 reactions and 9 genes.
The model file names no subsystems; reactions are grouped by the subsystem or pathway that their identifiers have in BiGG, VMH, KEGG or MetaCyc, so a group may be only a fragment of its pathway.

1. glycerol:NAD+ 2-oxidoreductase (rxn00762_c0), EC 1.1.1.6
   NAD + Glycerol ⇌ NADH + H+ + Glycerone  (cytosol)
   Genes: bin35_IDBA_re-assembly_contigs.fa_assembly.RAST.CDS.342 and bin35_IDBA_re-assembly_contigs.fa_assembly.RAST.CDS.3494_mRNA and bin35_IDBA_re-assembly_contigs.fa_assembly.RAST.CDS.3494 and bin35_IDBA_re-assembly_contigs.fa_assembly.RAST.CDS.342_mRNA
   Rhea 13772; KEGG R01034; MetaNetX MNXR100326

2. Glycerol:NAD+ oxidoreductase (rxn00763_c0), EC 1.1.1.72, 1.1.1.21, 1.1.1.1, 1.1.1.-
   NAD + Glycerol ⇌ NADH + H+ + D-Glyceraldehyde  (cytosol)
   Genes: bin35_IDBA_re-assembly_contigs.fa_assembly.RAST.CDS.806 and bin35_IDBA_re-assembly_contigs.fa_assembly.RAST.CDS.806_mRNA
   Rhea 30030; KEGG R01036; MetaNetX MNXR95709

3. D-Glyceraldehyde:NAD+ oxidoreductase (rxn01286_c0), EC 1.2.1.3
   H2O + NAD + D-Glyceraldehyde → NADH + 2 H+ + Glycerate  (cytosol)
   Genes: (bin35_IDBA_re-assembly_contigs.fa_assembly.RAST.CDS.1960 and bin35_IDBA_re-assembly_contigs.fa_assembly.RAST.CDS.1960_mRNA) or bin35_IDBA_re-assembly_contigs.fa_assembly.RAST.CDS.164
   Rhea 36048, 30784; KEGG R01752; MetaNetX MNXR100310, MNXR141907

Genes: bin35_IDBA_re-assembly_contigs.fa_assembly.RAST.CDS.342, bin35_IDBA_re-assembly_contigs.fa_assembly.RAST.CDS.3494_mRNA, bin35_IDBA_re-assembly_contigs.fa_assembly.RAST.CDS.3494, bin35_IDBA_re-assembly_contigs.fa_assembly.RAST.CDS.342_mRNA, bin35_IDBA_re-assembly_contigs.fa_assembly.RAST.CDS.806, bin35_IDBA_re-assembly_contigs.fa_assembly.RAST.CDS.806_mRNA, bin35_IDBA_re-assembly_contigs.fa_assembly.RAST.CDS.1960, bin35_IDBA_re-assembly_contigs.fa_assembly.RAST.CDS.1960_mRNA, bin35_IDBA_re-assembly_contigs.fa_assembly.RAST.CDS.164